A KEGG organism pathway
Organism: Shigella flexneri 2002017 (serotype Fxv) (Prokaryotes > Bacteria > Enterobacteria > Shigella)
The steps and any description are KEGG's general ones. This genome's genes are matched to them by orthology.

Interactions and regulation (reference wiring, genes placed by orthology):
- ompF/SFxv_2238 [ompF] activates beta-Lactam antibiotics.
- beta-Lactam antibiotics inhibits mrcA, mrdA, ftsI and the complex of acrB + acrA + tolC.
- beta-Lactam antibiotics indirectly activates ampG and oppA group (oppA, mppA, oppB, oppC, oppD, oppF).
- oppA group indirectly activates nagZ.
- ampG indirectly activates nagZ.
- ompC activates beta-Lactam antibiotics.
- ampC inhibits beta-Lactam antibiotics.
- SFxv_1144 [blaOXA-1] inhibits beta-Lactam antibiotics.

Genes:
- ompF (SFxv_1001): Outer membrane protein 1a [K09476]
- SFxv_2238: hypothetical protein [K09476]
- ompC (SFxv_2535): Outer membrane protein 1b [K09475]
- ampG (SFxv_0420): Beta-lactamase induction signal transducer AmpG [K08218]
- nagZ (SFxv_1264): Beta-hexosaminidase [K01207; EC 3.2.1.52]
- ampC (SFxv_4697): Beta-lactamase; penicillin resistance [K01467; EC 3.5.2.6]
- oppA (SFxv_1417): Periplasmic oligopeptide binding protein [K15580]
- mppA (SFxv_2064): putative transport periplasmic protein [K15580]
- oppB (SFxv_1418): Oligopeptide transport system permease protein oppB [K15581]
- oppC (SFxv_1419): Oligopeptide transport permease protein [K15582]
- oppD (SFxv_1420): ATP-binding protein of oligopeptide ABC transport system [K15583]
- oppF (SFxv_1421): ATP-binding protein of oligopeptide ABC transport system [K10823]
- SFxv_0300: hypothetical protein [K18148]
- acrA (SFxv_0453): Acriflavin resistance protein AcrA [K03585]
- acrB (SFxv_0452): Acriflavine resistance protein [K18138]
- tolC (SFxv_3376): Outer membrane channel TolC [K12340]
- mrcA (SFxv_3725): peptidoglycan synthetase [K05366; EC 2.4.99.28, 3.4.16.4]
- mrdA (SFxv_0713): penicillin-binding protein 2 [K05515; EC 3.4.16.4]
- ftsI (SFxv_0085): penicillin-binding protein 3 [K03587; EC 3.4.16.4]
- SFxv_1144: Oxacillinase [K18790; EC 3.5.2.6]

The pathway described above: beta-Lactam resistance - Shigella flexneri 2002017 (serotype Fxv)
KEGG pathway sfe01501
Class: Human Diseases > Drug resistance: antimicrobial

The beta-lactam antibiotics are the most widely used group of antibiotics, which exert their effect by interfering with the structural crosslinking of peptidoglycans in bacterial cell walls. Over the past decades, a rapid increase in the number of beta-lactam-resistant clinical isolates is observed. Bacterial resistance to beta-lactam antibiotics can be achieved by any of the following strategies: producing inactivating enzymes called beta-lactamases, altering the beta-lactam targets of penicillin-binding proteins (PBPs), reducing transport of beta-lactams into the periplasmic space via changes in porins, and using the mechanisms for exclusion of beta-lactams by way of efflux pumps. Resistance may result from intrinsic properties of organisms, through gene mutations, and through plasmid- and transposon-specified genes.
